Reactions with no subsystem in Fusobacterium nucleatum subsp. nucleatum ATCC 23726
Subsystem of 525283.9 (emmamglass/PATHGENN), a genome-scale metabolic model of Fusobacterium nucleatum subsp. nucleatum ATCC 23726. It holds 80 reactions and 69 genes.
Gene identifiers with a prefix, such as fnu:FN0765, appear to be sequence matches in KEGG and can belong to other species.

- ATP + tRNA uridine + C15812 ⇌ tRNA containing s2U + PPi + AMP + C15811 in the cytosol. [enzyme]-S-sulfanylcysteine:tRNA-uridine sulfurtransferase(ATP-hydrolysing) (EC 2.8.1.4), encoded by fnu:FN0765 or rxy:Rxyl_1354 or fnc:HMPREF0946_00104 or fnc:HMPREF0946_01765.
- Cobalt-precorrin 6B + 2 S-Adenosyl-L-methionine ⇌ Cobalt-precorrin 8 + CO2 + 2 S-Adenosyl-homocysteine + H+ in the cytosol. precorrin-6Y C5,15-methyltransferase (decarboxylating) (EC 2.1.1.132), encoded by fnu:FN0964 or fnu:FN0966.
- Adenylylselenate + ATP ⇌ 3'-Phosphoadenylylselenate + ADP + H+ in the cytosol. ATP:adenylylsulfate 3'-phosphotransferase (EC 2.7.1.25), encoded by pmob:HG718_01310 or nmv:NITMOv2_0338 or azm:DM194_02820 or rpe:RPE_1761.
- Citrate ⇌ Oxaloacetate + Acetate in the cytosol. Citrate Oxaloacetate-Lyase (Forming Acetate From The Pro-S Carboxymethyl Group Of Citrate) (EC 4.1.3.6), encoded by fnu:FN1378 or fnu:FN1380 or fnc:HMPREF0946_02024.
- H2S2O3 + O-Acetyl-L-serine + trdrd ⇌ Sulfite + Acetate + H+ + L-Cysteine + trdox in the cytosol. O3-Acetyl-L-serine acetate-lyase (adding hydrogen sulfide) (EC 2.5.1.47, 2.5.1.49), encoded by fnu:FN1220 or fnu:FN1055.
- Citrate (pro-3S)-lyase (thiol form) + ATP + Acetate ⇌ Citrate (pro-3S)-lyase (acetyl form) + PPi + AMP + H+ in the cytosol. Acetate:citrate-(pro-3S)-lyase(thiol-form) ligase (AMP-forming) (EC 6.2.1.22), encoded by fnu:FN0319.
- L-Cysteine + O-Succinyl-L-homoserine → Cystathionine + Succinate + H+ in the cytosol. O-Succinylhomoserine (Thiol)-Lyase (EC 2.5.1.48), encoded by fnu:FN1745.
- ATP + L-Tyrosine + L-Cysteine + 1-deoxy-D-xylulose5-phosphate → 4-Hydroxy-benzylalcohol + H2O + CO2 + PPi + AMP + L-Alanine + 2 H+ + 4-Methyl-5--2-phosphoethyl-thiazole in the cytosol. thiazole phosphate synthesis, no gene assigned.
- N-Acetylmuramoyl-Ala + H2O ⇌ N-Acetyl-D-muramoate + L-Alanine in the cytosol. N-Acetylmuramoyl-Ala amidohydrolase (EC 3.5.1.28), encoded by srq:SR187_6300 or fnu:FN1334 or fnu:FN0164 or apak:AP3564_18715.
- 0.5 L-Leucine + 0.5 L-Alanine + 0.25 L-Arginine + 0.5 L-Asparagine + 0.5 L-Aspartate + 0.05 L-Cysteine + 0.25 L-Glutamine + 0.5 L-Glutamate + 0.5 Glycine + 0.05 L-Histidine + 0.5 L-Isoleucine + 0.5 L-Lysine + 0.25 L-Methionine + 0.5 L-Phenylalanine + 0.25 L-Proline + 0.5 L-Serine + 0.5 L-Threonine + 0.05 L-Tryptophan + 0.25 L-Tyrosine + 0.5 L-Valine + H2O + 20 ATP → Protein biosynthesis + 20 ADP + 20 Phosphate in the cytosol. Protein biosynthesis, no gene assigned.
- 0.4 Protein biosynthesis + 0.15 RNA transcription + 0.05 DNA replication + 0.05 Lipid + 0.2 Cofactor Pool + 20 H2O + 20 ATP → Biomass + 20 ADP + 20 Phosphate in the cytosol. Biomass Reaction, no gene assigned.
- NAD + 4-Hydroxy-benzylalcohol → p-Hydroxybenzaldehyde + NADH + H+ in the cytosol. 4-hydroxy-benzyl-alcohol dehydrogenase, no gene assigned.
- 2 GTP ⇌ cdiGMP + 2 PPi + 2 H+ in the cytosol. Pled (EC 2.7.7.65), encoded by ddf:DEFDS_0225 or twi:Thewi_2388 or din:Selin_2550 or mbu:Mbur_1899 or nam:NAMH_0079 or gtl:EP073_00665 or dap:Dacet_1843.
- N-Acetyl-beta-D-glucosamine + ATP ⇌ 2-acetamido-2-deoxy-1-O-phosphonato-alpha-D-glucopyranose + ADP + H+ in the cytosol. ATP:N-acetyl-D-glucosamine 1-phosphotransferase (EC 2.7.1.162), encoded by metg:HT051_00430 or sgn:SGRA_0649.
- 14 Farnesylfarnesylgeraniol + 37 1-4-Dihydroxy-2-naphthoate ⇌ 27 CO2 + 14 PPi + 135 H+ + 47 2dmmq7 in the cytosol. R05617_c, encoded by fnu:FN1542.
- 3-Methyl-2-oxobutanoate + Lipoamide + H+ → S-(2-Methylpropionyl)-dihydrolipoamide + CO2 in the cytosol. 3-Methyl-2-Oxobutanoate:Lipoamide Oxidoreductase(Decarboxylating And Acceptor-2-Methylpropanoylating) (EC 1.2.4.4), encoded by sta:STHERM_c19760 or vbl:L21SP4_02476.
- 2-Oxo-3-methylvalerate + H+ + Lipoamide ⇌ S-(2-Methylbutanoyl)-dihydrolipoamide + CO2 in the cytosol. 2-oxoisovalerate dehydrogenase, putative / 3-methyl-2-oxobutanoate dehydrogenase, putative / branched-chain alpha-keto acid dehydrogenase E1 alpha subunit, putative (EC 1.2.4.4), encoded by sta:STHERM_c19760 or vbl:L21SP4_02476.
- D-Glucuronyl-N-acetyl-1,3-beta-D-galactosaminylproteoglycan + UDP-N-acetyl-D-galactosamine ⇌ N-Acetyl-beta-D-galactosaminyl-1,4-beta-D-glucuronyl-N-acetyl-1,3- beta-D-galactosaminylproteoglycan + UDP in the cytosol. Udp-N-Acetyl-D-Galactosamine:D-Glucuronyl-N-Acetyl-1,3-Beta-D-Galactosaminylproteoglycan Beta-1,4-N-Acetylgalactosaminyltransferase (EC 2.4.1.175), encoded by this:HZT40_01845.
- N-Acetyl-beta-D-galactosaminyl-(1->4)-beta-D- glucuronosylproteoglycan + UDPglucuronate ⇌ beta-D-Glucuronosyl-(1->3)-N-acetyl-beta-D-galactosaminyl-(1->4)- beta-D-glucuronosylproteoglycan + UDP in the cytosol. Alpha-D-Glucuronate:N-Acetyl-Beta-D-Galactosaminyl-(1->4)-Beta-D-Glucuronosyl-Proteoglycan 3-Beta-Glucuronosyltransferase (EC 2.4.1.226), encoded by this:HZT40_01845.
- dTDPglucose ⇌ dTDP-galactose in the cytosol. dTDPglucose 4-epimerase (EC 5.1.3.2), encoded by fnu:FN0378 or fnu:FN2109.
- Adenosine 3-5-bisphosphate + H2O → Phosphate + AMP in the cytosol. 3'(2'),5'-BISPHOSPHATE-NUCLEOTIDASE-RXN (EC 3.1.3.7), encoded by acre:ACRYA_0212 or fnu:FN1011 or dat:HRM2_10850.
- NADH + H+ + Oxidized glutathione ⇌ NAD + 2 GSH in the cytosol. glutathione-disulfide reductase (EC 1.8.1.7), encoded by llm:llmg_2331.
- 4 Cytochrome c2+ + O2 + 4 H+ ⇌ 4 Cytochrome c3+ + 2 H2O in the cytosol. Cytochrome C Oxidase (EC 1.7.2.1, 1.9.3.1), encoded by hhy:Halhy_4875.
- Geranylgeranyl diphosphate + NADPH + 5 H+ ⇌ NADP + Phytyl diphosphate in the cytosol. Geranylgeranyl Reductase, encoded by paa:Paes_0023.
- tRNA with a 3' cytidine + CTP ⇌ tRNA with a 3' CC + PPi + H+ in the cytosol. CTP:tRNA cytidylyltransferase (EC 2.7.7.72), encoded by fnu:FN0243 or jda:BW727_100661 or hmo:HM1_1881.
- tRNA with a 3' CC + ATP ⇌ tRNA with a 3' CCA end + PPi + H+ in the cytosol. ATP:tRNA adenylyltransferase (EC 2.7.7.72), encoded by fnu:FN0243 or jda:BW727_100661 or hmo:HM1_1881.
- Carboxybiotin-carboxyl-carrier protein + Acetyl-CoA ⇌ Holo-[carboxylase] + Malonyl-CoA in the cytosol. Acetyl-Coa Carboxylase (Biotin-Dependent) (EC 6.4.1.2), encoded by fnu:FN0409 or fnu:FN0408.
- 2 NADPH + 3 H+ + Malonyl-CoA + Palmitoyl-CoA → H2O + 2 NADP + CoA + CO2 + strcoa in the cytosol. fatty-acyl-CoA synthase (n-C18:0CoA), no gene assigned.
- H+ + strcoa + 1-octadecanoyl-sn-glycerol 3-phosphate → 1,2-dioctadecanoyl-sn-glycerol 3-phosphate + CoA in the cytosol. stearoyl-1-acylglycerol-3-phosphate O-acyltransferase (EC 2.3.1.51), no gene assigned.
- CTP + 1,2-dioctadecanoyl-sn-glycerol 3-phosphate → CDP-1,2-dioctadecanoylglycerol + PPi + H+ in the cytosol. CDP-diacylglycerol synthetase (n-C18:0) (EC 2.7.7.41), no gene assigned.
- Glycerol-3-phosphate + CDP-1,2-dioctadecanoylglycerol → CMP + Phosphatidylglycerophosphate dioctadecanoyl in the cytosol. Phosphatidylglycerol synthase (n-C18:0) (EC 2.7.8.5), no gene assigned.
- Phosphatidylglycerophosphate dioctadecanoyl + H2O → Phosphate + H+ + Phosphatidylglycerol dioctadecanoyl in the cytosol. phosphatidylglycerol phosphate phosphatase (n-C18:0) (EC 3.1.3.27), no gene assigned.
- 0.005 Phosphatidylglycerophosphate ditetradecanoyl + 0.005 Phosphatidylglycerophosphate dihexadecanoyl + 0.005 Phosphatidylglycerol dioctadecanoyl + 0.005 Diglucosyl-1,2 dipalmitoylglycerol + 0.005 Monoglucosyl-1,2 dipalmitoylglycerol + 0.005 Diglucosyl-1,2 dimyristoylglycerol + 0.005 Monoglucosyl-1,2 dimyristoylglycerol → Lipid in the cytosol. Lipid composition, no gene assigned.
- Purine + Ribose 1-phosphate → Nebularine + Phosphate in the cytosol. Purine-Nucleoside:Phosphate Ribosyltransferase (EC 2.4.2.1), encoded by fnu:FN0435 or apv:Apar_0977.
- Monocarboxylic acid amide + H2O ⇌ NH3 + Carboxylic acid in the cytosol. Monocarboxylic acid amide amidohydrolase (EC 3.5.1.4), encoded by vei:Veis_0353 or lagg:B0E33_10030.
- Se-Methylselenocysteine + (5-L-Glutamyl)-peptide ⇌ 5-L-Glutamyl-Se-methylselenocysteine + Peptide in the cytosol. (5-L-Glutamyl)-Peptide:Se-Methylselenocysteine 5-Glutamyltransferase (EC 2.3.2.2), encoded by fnu:FN0941 or fnu:FN0876.
- Leukotriene C4 + H2O ⇌ LTD4 + 2-Aminoglutaric acid in the cytosol. gamma-glutamyltranspeptidase family protein (EC 2.3.2.2), encoded by fnu:FN0941 or fnu:FN0876.
- 2-Aminoglutaric acid + H+ + L-3-Cyanoalanine → gamma-Glutamyl-3-aminopropiononitrile + H2O + CO2 in the cytosol. Gamma Glutamyl Beta Aminopropiononitrile Amidohydrolase, encoded by fnu:FN0941 or fnu:FN0876.
- Base Q + tRNA guanine ⇌ tRNA queuine + Guanine in the cytosol. tRNA-guanine:queuine tRNA-ribosyltransferase (EC 2.4.2.29), encoded by fnu:FN1481 or psf:PSE_3210.
- N-Acyl-L-homoserine lactone + H2O ⇌ N-Acyl-L-homoserine + H+ in the cytosol. N-acyl-L-homoserine-lactone lactonohydrolase (EC 3.1.1.81), encoded by clt:CM240_0848.
- H2O + 2 NAD + L-Histidinol ⇌ 2 NADH + 3 H+ + L-Histidine in the cytosol. Histidinol dehydrogenase (EC 1.1.1.23), encoded by bcv:Bcav_2396.
- Vitamin K + NADH + H+ ⇌ Reduced Vitamin K + NAD in the cytosol. NADH:(quinone-acceptor) oxidoreductase (EC 1.6.5.2), encoded by bcz:BCE33L3128 or nba:CUN60_06270 or dwd:DSCW_49790.
- Undecaprenyl phosphate alpha-L-Ara4N + kdo2-lipid a ⇌ alpha-Kdo-(2->4)-alpha-Kdo-(2->6)-[4-P-L-Ara4N]-lipid A + (2Z,6Z,10Z,14Z,18Z,22Z,26Z,30Z,34E,38E)-3,7,11,15,19,23,27,31,35,39,43-undecamethyltetratetraconta-2,6,10,14,18,22,26,30,34,38,42-undecaen-1-yl phosphate in the cytosol. 4-amino-4-deoxy-alpha-L-arabinopyranosyl ditrans,octacis-undecaprenyl phosphate:KDO2-lipid A 4-amino-4-deoxy-alpha-L-arabinopyranosyltransferase (EC 2.4.2.43), encoded by oaq:DZC78_05535.
- (2Z,6Z,10Z,14Z,18Z,22Z,26Z,30Z,34E,38E)-3,7,11,15,19,23,27,31,35,39,43-undecamethyltetratetraconta-2,6,10,14,18,22,26,30,34,38,42-undecaen-1-yl phosphate + UDP-glucose ⇌ alpha-D-Glucopyranosyl-diphospho-ditrans,octacis-undecaprenol + UMP in the cytosol. UDP-glucose:ditrans,octacis-undecaprenyl-phosphate glucose phosphotransferase (EC 2.7.8.31), encoded by bbt:BBta_1068.
- Lipid IV(A) + Undecaprenyl phosphate alpha-L-Ara4N ⇌ Lipid IIA + (2Z,6Z,10Z,14Z,18Z,22Z,26Z,30Z,34E,38E)-3,7,11,15,19,23,27,31,35,39,43-undecamethyltetratetraconta-2,6,10,14,18,22,26,30,34,38,42-undecaen-1-yl phosphate in the cytosol. Undecaprenyl Phosphate-Alpha-L-Ara4N Transferase (EC 2.4.2.43), encoded by oaq:DZC78_05535.
- kdo2-lipid iva + Undecaprenyl phosphate alpha-L-Ara4N ⇌ 4'-alpha-L-Ara4N-alpha-KDO-(2->4)-alpha-KDO-(2->6)-lipid IVA + (2Z,6Z,10Z,14Z,18Z,22Z,26Z,30Z,34E,38E)-3,7,11,15,19,23,27,31,35,39,43-undecamethyltetratetraconta-2,6,10,14,18,22,26,30,34,38,42-undecaen-1-yl phosphate in the cytosol. Undecaprenyl Phosphate-Alpha-L-Ara4N Transferase (EC 2.4.2.43), encoded by oaq:DZC78_05535.
- 3 Quinolinate + H+ + 5 PRPP → 13 CO + 6 PPi + 3 Nicotinate ribonucleotide in the cytosol. Nicotinate Nucleotide Pyrophosphate Phosphoribosyltransferase Carboxylating, encoded by fnu:FN0010.
- 2-Propyn-1-al + H2O + NAD ⇌ Propynoate + NADH + 2 H+ in the cytosol. 2-Propyn-1-al:NAD+ oxidoreductase (EC 1.2.1.3), encoded by fhw:RN87_05310.
- 3alpha,7alpha-Dihydroxy-5beta-cholestan-26-al + H2O + NAD ⇌ 3alpha,7alpha-Dihydroxy-5beta-cholestanate + NADH + 2 H+ in the cytosol. 3alpha,7alpha-Dihydroxy-5beta-cholestan-26-al:NAD+ oxidoreductase (EC 1.2.1.3), encoded by fhw:RN87_05310.
- 2-Hydroxyethyl-ThPP + Pyruvate ⇌ (2S)-2-hydroxy-2-methyl-3-oxobutanoate + TPP in the cytosol. (S)-2-Acetolactate pyruvate-lyase (carboxylating) (EC 2.2.1.6), encoded by gfe:Gferi_13455.
- 2-Oxobutyrate + 2-Hydroxyethyl-ThPP ⇌ 2-Aceto-2-hydroxybutanoate + TPP in the cytosol. (S)-2-Aceto-2-hydroxybutanoate pyruvate-lyase (carboxylating) (EC 2.2.1.6), encoded by gfe:Gferi_13455.
- Pyruvate + 2-Hydroxyethyl-ThPP ⇌ TPP + ALCTT in the cytosol. 2-Acetolactate pyruvate-lyase (carboxylating) (EC 2.2.1.6), encoded by gfe:Gferi_13455.
- Fructoselysine 6-phosphate + H2O ⇌ D-Lysine + beta-D-Glucose 6-phosphate in the cytosol. R08125 (EC 3.5.-.-), encoded by bacq:DOE78_04960.
- Aldoxime ⇌ R-CN + H2O in the cytosol. Acetaldehyde oxime hydro-lyase (EC 4.99.1.5), encoded by noh:G5V57_16060.
- H2O + ATP + Selenomethionine ⇌ Se-Adenosylselenomethionine + Phosphate + PPi + H+ in the cytosol. Atp:L-Selenomethione S-Adenosyltransferase (EC 2.5.1.6), encoded by fnu:FN0355.
- 2-Dehydro-D-galactonate + NADP ⇌ 2,5-diketo-D-gluconate + NADPH + H+ in the cytosol. 2-dehydro-L-idonate:NADP+ 5-oxidoreductase (EC 1.1.1.274), encoded by fpal:HYN49_00345.
- Glycerol-3-phosphate + Myristoyl-ACP → 1-tetradecanoyl-sn-glycerol 3-phosphate + ACP in the cytosol. glycerol-3-phosphate acyltransferase (C14:0) (EC 2.3.1.15), no gene assigned.
- ATP + Palmitate + ACP → PPi + AMP + 2 H+ + Palmitoyl-ACP in the cytosol. Palmitate-[Acyl-Carrier-Protein] Ligase (EC 6.2.1.20), no gene assigned.
- 1-tetradecanoyl-sn-glycerol 3-phosphate + H+ + Myristoyl-ACP → 1,2-ditetradecanoyl-sn-glycerol 3-phosphate + ACP in the cytosol. 1-tetradecanoyl-sn-glycerol 3-phosphate O-acyltransferase (n-C14:0) (EC 2.3.1.51), no gene assigned.
- 1,2-ditetradecanoyl-sn-glycerol 3-phosphate + CTP → PPi + H+ + CDP-1,2-ditetradecanoylglycerol in the cytosol. CDP-diacylglycerol synthetase (n-C14:0) (EC 2.7.7.41), no gene assigned.
- CDP-1,2-ditetradecanoylglycerol + Glycerol-3-phosphate → CMP + Phosphatidylglycerophosphate ditetradecanoyl in the cytosol. Phosphatidylglycerol synthase (n-C14:0) (EC 2.7.8.5), no gene assigned.
- H2O + 1,2-ditetradecanoyl-sn-glycerol 3-phosphate → Phosphate + H+ + 1,2-Diacyl-sn-glycerol ditetradecanoyl in the cytosol. Phosphatidate phosphatase (n-C14:0) (EC 3.1.3.4), no gene assigned.
- 1,2-Diacyl-sn-glycerol ditetradecanoyl + UDP-glucose → UDP + Monoglucosyl-1,2 dimyristoylglycerol in the cytosol. myristoyl-UDP-glucosyltransferase (monoglucosyl), no gene assigned.
- Monoglucosyl-1,2 dimyristoylglycerol + UDP-glucose → Diglucosyl-1,2 dimyristoylglycerol + UDP in the cytosol. myristoyl-UDP-glucosyltransferase (diglucosyl), no gene assigned.
- dATP + 0.5 dCTP + TTP + 0.5 dGTP + 4 ATP + H2O → DNA replication + 4 ADP + 4 Phosphate + PPi in the cytosol. DNA replication, no gene assigned.
- H2O + AIR → 2 Formate + 4 H+ + 4-Amino-5-phosphomethyl-2-methylpyrimidine in the cytosol. 4-amino-2-methyl-5-phosphomethylpyrimidine synthetase, no gene assigned.
- 0.005 Na+ + 0.005 Ca2+ + 0.005 BIOT + 0.005 PAN + 0.005 Pyridoxol + 0.005 Folate + 0.005 Nicotinamide + 0.005 ABEE + 0.005 Riboflavin + 0.005 Thiamin + 0.005 Co2+ + 0.005 Mn2+ + 0.005 Mg + 0.005 Fe2+ + 0.005 K+ + 0.005 Cl- + 0.005 Acetyl-CoA + 0.0005 CoA + 0.0005 FAD + 0.005 NAD + 0.005 NADH + 0.005 NADP + 0.005 NADPH + 0.005 ATP + 0.005 ADP + 0.5 Phosphate + 0.005 PPi + 0.005 GTP + 0.005 GDP → Cofactor Pool in the cytosol. Cofactor Pool, no gene assigned.
- 40 H2O + 40 ATP + N2 + 12 Reduced-ferredoxins → 40 ADP + 40 Phosphate + 2 NH3 + 26 H+ + 3 H2 + 12 Oxidized-ferredoxins in the cytosol. rxn41598_c (EC 1.18.6.2), no gene assigned.
- H2O + ATP + CO2 + AIR → ADP + Phosphate + 2 H+ + 5'-Phosphoribosyl-4-carboxy-5-aminoimidazole in the cytosol. phosphoribosylaminoimidazole carboxylase (ATP-dependent), no gene assigned.
- H2O + 7 ATP + 14 NADPH + 8 Acetyl-CoA + 6 H+ → 14 NADP + 7 ADP + 7 Phosphate + 8 CoA + Palmitate in the cytosol. FA_Synth, no gene assigned.
- H+ + Glycerol-3-phosphate + Palmitoyl-CoA → 1-hexadecanoyl-sn-glycerol 3-phosphate + CoA in the cytosol. Glycerol-3-Phosphate: Acyl-Coa Acyltransferase (16:0) (EC 2.3.1.15), no gene assigned.
- Palmitoyl-CoA + 1-hexadecanoyl-sn-glycerol 3-phosphate → CoA + 1,2-dihexadecanoyl-sn-glycerol 3-phosphate in the cytosol. palmitoyl-1-acylglycerol-3-phosphate O-acyltransferase (EC 2.3.1.51), no gene assigned.
- 1,2-dihexadecanoyl-sn-glycerol 3-phosphate + CTP → CDP-1,2-dihexadecanoylglycerol + PPi + H+ in the cytosol. CDP-diacylglycerol synthetase (n-C16:0) (EC 2.7.7.41), no gene assigned.
- Glycerol-3-phosphate + CDP-1,2-dihexadecanoylglycerol → CMP + Phosphatidylglycerophosphate dihexadecanoyl in the cytosol. Phosphatidylglycerol synthase (n-C16:0) (EC 2.7.8.5), no gene assigned.
- H2O + 1,2-dihexadecanoyl-sn-glycerol 3-phosphate → Phosphate + H+ + 1,2-Diacyl-sn-glycerol dihexadecanoyl in the cytosol. Phosphatidate phosphatase (n-C16:0) (EC 3.1.3.4), no gene assigned.
- 1,2-Diacyl-sn-glycerol dihexadecanoyl + UDP-glucose → UDP + Monoglucosyl-1,2 dipalmitoylglycerol in the cytosol. palmitoyl-UDP-glucosyltransferase (monoglucosyl), no gene assigned.
- UDP-glucose + Monoglucosyl-1,2 dipalmitoylglycerol → UDP + Diglucosyl-1,2 dipalmitoylglycerol in the cytosol. palmitoyl-UDP-glucosyltransferase (diglucosyl), no gene assigned.
- 3 H2O + NADP + H2S → NADPH + 5 H+ + Sulfite in the cytosol. Hydrogen Sulfide Nadp Oxidoreductase, no gene assigned.
- 0.5 CTP + 0.5 UTP + 2 ATP + 0.5 GTP + H2O → RNA transcription + 2 ADP + 2 Phosphate + PPi in the cytosol. RNA transcription, no gene assigned.
- 2 Reducedferredoxin + 2 H+ → 2 Oxidizedferredoxin + H2 in the cytosol. Hydrogen:Ferredoxin Oxidoreductase (EC 1.12.7.2, 1.12.99.-), no gene assigned.